SGB_006 (petemeng/metagenomics-best-practices): menaquinol-10 biosynthesis
Organism: an organism or community that the file does not name
3 reactions and 1 gene.

- S-Adenosyl-L-methionine + Demethylphylloquinone -> H+ + S-Adenosyl-homocysteine + Vitamin K1 in the cytosol. rxn04674 (EC 2.1.1.163), encoded by SGB_006__k141_14946_12.
- S-Adenosyl-L-methionine + 2-Demethylmenaquinol 8 -> H+ + S-Adenosyl-homocysteine + Menaquinol 8 in the cytosol. S-adenosylmethione:2-demthylmenaquinole methyltransferase (menaquinone 8) (EC 2.1.1.163), encoded by SGB_006__k141_14946_12.
- S-Adenosyl-L-methionine + 2-[(2E,6E,10E,14E,18E)-3,7,11,15,19,23-hexamethyltetracosa-2,6,10,14,18,22-hexaen-1-yl]naphthalene-1,4-diol -> H+ + S-Adenosyl-homocysteine + Menaquinol6 in the cytosol. RXN-9220 (EC 2.1.1.163), encoded by SGB_006__k141_14946_12.